One subsystem of KBase model GCF_000010525.1, a genome-scale metabolic model of Azorhizobium caulinodans ORS 571: 12 reactions and 17 genes.
The model file names no subsystems; reactions are grouped by the subsystem or pathway that their identifiers have in BiGG, VMH, KEGG or MetaCyc, so a group may be only a fragment of its pathway.

1. 5-Amino-2-oxopentanoate:2-oxoglutarate aminotransferase, EC 2.6.1.9
   2-Oxoglutarate + L-histidinol-phosphate ⇌ L-Glutamate + imidazole acetol-phosphate  (cytosol)
   Genes: AZC_RS23660
   KEGG R03243

2. N-Formyl-L-glutamate amidohydrolase, EC 3.5.1.68
   H2O + N-Formyl-L-glutamate ⇌ L-Glutamate + Formate  (cytosol)
   Genes: AZC_RS21910
   KEGG R00525

3. 1-(5-phospho-D-ribosyl)-ATP:diphosphate phospho-alpha-D-ribosyl-transferase, EC 2.4.2.17
   ATP + PRPP → PPi + H+ + Phosphoribosyl-ATP  (cytosol)
   Genes: AZC_RS16085 or AZC_RS16080
   KEGG R01071

4. Phosphoribosyl-ATP pyrophosphohydrolase, EC 3.6.1.31
   H2O + Phosphoribosyl-ATP → PPi + 2 H+ + Phosphoribosyl-AMP  (cytosol)
   Genes: AZC_RS23055 and AZC_RS04825
   KEGG R04035

5. 1-(5-phospho-D-ribosyl)-AMP 1,6-hydrolase, EC 3.5.4.19
   H2O + Phosphoribosyl-AMP ⇌ phosphoribosylformiminoaicar-phosphate  (cytosol)
   Genes: AZC_RS23055 and AZC_RS04825
   KEGG R04037

6. N-(5'-Phospho-D-ribosylformimino)-5-amino-1- (5''-phospho-D-ribosyl)-4-imidazolecarboxamide ketol-isomerase, EC 5.3.1.16
   H+ + phosphoribosylformiminoaicar-phosphate ⇌ phosphoribulosylformimino-AICAR-phosphate  (cytosol)
   Genes: AZC_RS23065
   KEGG R04640

7. Imidazole-glycerol-3-phosphate synthase, EC 2.4.2.-, 4.1.3.-, 4.3.2.10
   L-Glutamine + phosphoribulosylformimino-AICAR-phosphate → L-Glutamate + 2 H+ + D-erythro-imidazol-glycerol-phosphate + AICAR  (cytosol)
   Genes: AZC_RS23060 and AZC_RS23070
   KEGG R04558

8. D-erythro-1-(Imidazol-4-yl)glycerol 3-phosphate hydro-lyase, EC 4.2.1.19
   D-erythro-imidazol-glycerol-phosphate → H2O + imidazole acetol-phosphate  (cytosol)
   Genes: AZC_RS23080
   KEGG R03457

9. L-Histidinol-phosphate phosphohydrolase, EC 3.1.3.15
   H2O + L-histidinol-phosphate → Phosphate + L-Histidinol  (cytosol)
   Genes: AZC_RS21905 or AZC_RS09485
   KEGG R03013

10. L-Histidinol:NAD+ oxidoreductase, EC 1.1.1.23
   NAD + L-Histidinol ⇌ NADH + H+ + L-Histidinal  (cytosol)
   Genes: AZC_RS16245
   KEGG R03012

11. L-Histidinal:NAD+ oxidoreductase, EC 1.1.1.23
   H2O + NAD + L-Histidinal → NADH + 2 H+ + L-Histidine  (cytosol)
   Genes: AZC_RS16245
   KEGG R01163

12. Imidazole acetaldehyde:NAD+ oxidoreductase, EC 1.2.1.3
   H2O + NAD + Imidazole acetaldehyde → NADH + 2 H+ + 4-Imidazoleacetate  (cytosol)
   Genes: AZC_RS15010 and AZC_RS09935 and AZC_RS10550 and AZC_RS09275
   KEGG R04065

Genes: AZC_RS23660, AZC_RS16085, AZC_RS16080, AZC_RS21905, AZC_RS09485, AZC_RS16245, AZC_RS21910, AZC_RS23055, AZC_RS04825, AZC_RS23065, AZC_RS23060, AZC_RS23070, AZC_RS15010, AZC_RS09935, AZC_RS10550, AZC_RS09275, AZC_RS23080

Subsystem: Histidine metabolism